One subsystem of filtered-Reactions.tbl (DriesClose/Validation-PaRMMoSaHN), a genome-scale metabolic model of an organism or community that the file does not name: 4 reactions and 9 genes.

- NAD + Glycolate → H+ + Glyoxalate + NADH in the cytosol. Glycolate:NAD+ oxidoreductase (EC 1.1.1.29), encoded by NOEMGP_08950 or NOEMGP_09020 or NOEMGP_09040 or NOEMGP_10735 or NOEMGP_12785 or NOEMGP_14305 or NOEMGP_16930 or NOEMGP_16935.
- NAD + Glycerate ⇌ H+ + NADH + Hydroxypyruvate in the cytosol. D-Glycerate:NAD+ 2-oxidoreductase (EC 1.1.1.29), encoded by NOEMGP_08950 or NOEMGP_09020 or NOEMGP_09040 or NOEMGP_10735 or NOEMGP_12785 or NOEMGP_14305 or NOEMGP_16930 or NOEMGP_16935.
- ATP + Glycerate → H+ + ADP + 3-Phosphoglycerate in the cytosol. ATP:(R)-glycerate 3-phosphotransferase (EC 2.7.1.31), encoded by NOEMGP_14315.
- ATP + Glycerate → H+ + ADP + 2-Phospho-D-glycerate in the cytosol. ATP:(R)-glycerate 2-phosphotransferase (EC 2.7.1.31), encoded by NOEMGP_14315.

Subsystem: photorespiration III